Pyruvate metabolism in Sebaldella termitidis (strain ATCC 33386 / NCTC 11300)
Subsystem of Path2Models BMID000000141070, a genome-scale metabolic model of Sebaldella termitidis (strain ATCC 33386 / NCTC 11300). It holds 31 reactions and 60 genes.
The model assigns no subsystems; reactions are grouped by the KEGG pathway of their KEGG reaction, so a group may be only a fragment of its pathway. Arrows are two-way because the pipeline did not curate directions.

1. (S)-malate hydro-lyase (fumarate-forming), EC 4.2.1.2
   H2O + fumarate(2-) ⇌ (S)-malate  (intracellular)
   Genes: Sterm_1954 or Sterm_1955 or MetaCyc_GHLD_1964_MONOMER

2. (S)-malate:NAD+ oxidoreductase (decarboxylating), EC 1.1.1.38, 1.1.1.39, 1.1.1.40, 4.1.1.3
   NAD(+) + (S)-malate ⇌ NADH(2-) + CO(2) + pyruvate  (intracellular)
   Genes: Sterm_1956 or MetaCyc_GHLD_1966_MONOMER

3. pyruvate:thiamin diphosphate acetaldehydetransferase (decarboxylating), EC 1.2.4.1, 2.2.1.6, 4.1.1.1
   H(+) + H(+) + pyruvate + Thiamine diphosphate ⇌ CO(2) + 2-Hydroxyethyl-ThPP  (intracellular)
   Genes: Sterm_0028 or Sterm_0029 or Sterm_3771 or Sterm_3772 or Sterm_0105 or Sterm_0106 or Sterm_0498 or Sterm_0026 or Sterm_0027 or Sterm_3770 or MetaCyc_GHLD_29_MONOMER or MetaCyc_GHLD_3817_MONOMER

4. R03270, EC 1.2.4.1
   H(+) + [Dihydrolipoyllysine-residue acetyltransferase] S-acetyldihydrolipoyllysine + Thiamine diphosphate ⇌ 2-Hydroxyethyl-ThPP + Enzyme N6-(lipoyl)lysine  (intracellular)
   Genes: Sterm_0028 or Sterm_0029 or Sterm_3771 or Sterm_3772 or Sterm_0026 or Sterm_0027 or Sterm_3770

5. enzyme N6-(dihydrolipoyl)lysine:NAD+ oxidoreductase, EC 1.8.1.4
   H(+) + NADH(2-) + Enzyme N6-(lipoyl)lysine ⇌ dihydrolipoylprotein + NAD(+)  (intracellular)
   Genes: Sterm_0026 or Sterm_3638 or Sterm_3639 or Sterm_0027 or Sterm_0028 or Sterm_0029 or Sterm_3770 or Sterm_3771 or Sterm_3772

6. acetyl-CoA:enzyme N6-(dihydrolipoyl)lysine S-acetyltransferase, EC 2.3.1.12
   dihydrolipoylprotein + acetyl-CoA(4-) ⇌ CoA + [Dihydrolipoyllysine-residue acetyltransferase] S-acetyldihydrolipoyllysine  (intracellular)
   Genes: Sterm_0027 or Sterm_3770 or Sterm_0026 or Sterm_0028 or Sterm_0029 or Sterm_3771 or Sterm_3772

7. (S)-Lactate:NAD+ oxidoreductase, EC 1.1.1.27
   H(+) + NADH(2-) + pyruvate ⇌ (S)-lactate + NAD(+)  (intracellular)
   Genes: Sterm_2675 or MetaCyc_GHLD_2687_MONOMER

8. (S)-Lactate:ferricytochrome-c 2-oxidoreductase, EC 1.1.2.3
   2 H(+) + pyruvate + 2 ferrocytochrome c ⇌ (S)-lactate + 2 ferricytochrome c  (intracellular)
   Genes: Sterm_2675

9. (S)-Lactate:oxaloacetate oxidoreductase, EC 1.1.99.7
   pyruvate + (S)-malate ⇌ (S)-lactate + oxaloacetate  (intracellular)
   Genes: Sterm_2675

10. (S)-lactaldehyde:NAD+ oxidoreductase, EC 1.2.1.-, 1.2.1.21, 1.2.1.22
   H2O + (S)-lactaldehyde + NAD(+) ⇌ 2 H(+) + NADH(2-) + (S)-lactate  (intracellular)

11. acetaldehyde:NAD+ oxidoreductase (CoA-acetylating), EC 1.2.1.10
   H(+) + NADH(2-) + acetyl-CoA(4-) ⇌ CoA + acetaldehyde + NAD(+)  (intracellular)
   Genes: Sterm_1518 or MetaCyc_GHLD_1046_MONOMER or MetaCyc_GHLD_1053_MONOMER or MetaCyc_GHLD_1107_MONOMER

12. Acetaldehyde:NAD+ oxidoreductase, EC 1.17.1.4, 1.2.1.18, 1.2.1.19, 1.2.1.21, 1.2.1.22, 1.2.1.24, 1.2.1.28, 1.2.1.3, 1.2.1.31, 1.2.1.32, 1.2.1.36, 1.2.1.39, 1.2.1.41, 1.2.1.46, 1.2.1.47, 1.2.1.48, 1.2.1.5, 1.2.1.69, 1.2.1.8, 1.5.1.12
   H2O + acetaldehyde + NAD(+) ⇌ 2 H(+) + NADH(2-) + acetate  (intracellular)
   Genes: MetaCyc_GHLD_1046_MONOMER or MetaCyc_GHLD_1053_MONOMER or MetaCyc_GHLD_1107_MONOMER

13. ATP:acetate phosphotransferase, EC 2.7.2.1, 2.7.2.15
   acetyl phosphate(2-) + ADP ⇌ acetate + ATP  (intracellular)
   Genes: Sterm_0621 or MetaCyc_GHLD_628_MONOMER

14. diphosphate:acetate phosphotransferase, EC 2.7.2.12
   acetyl phosphate(2-) + phosphate ⇌ diphosphate(3-) + acetate  (intracellular)
   Genes: Sterm_0621

15. Acetate:CoA ligase (ADP-forming), EC 6.2.1.13
   CoA + acetate + ATP ⇌ acetyl-CoA(4-) + ADP + phosphate  (intracellular)

16. acetyl-CoA:3-methyl-2-oxobutanoate C-acetyltransferase (thioester-hydrolysing, carboxymethyl-forming), EC 2.3.3.13, 4.1.3.12
   H2O + acetyl-CoA(4-) + 3-methyl-2-oxobutanoate ⇌ H(+) + CoA + (2S)-2-isopropylmalate(2-)  (intracellular)
   Genes: Sterm_0107 or Sterm_0108 or MetaCyc_GHLD_107_MONOMER or MetaCyc_GHLD_108_MONOMER

17. acetyl-CoA:phosphate acetyltransferase, EC 2.3.1.8
   CoA + acetyl phosphate(2-) ⇌ acetyl-CoA(4-) + phosphate  (intracellular)
   Genes: Sterm_0620 or MetaCyc_GHLD_627_MONOMER

18. Acetyl-CoA:formate C-acetyltransferase, EC 1.97.1.4, 2.3.1.54
   CoA + pyruvate ⇌ acetyl-CoA(4-) + formate  (intracellular)
   Genes: Sterm_1074 or Sterm_1937 or Sterm_2718 or Sterm_0026 or Sterm_0027 or Sterm_0028 or Sterm_0029 or Sterm_3770 or Sterm_3771 or Sterm_3772 or MetaCyc_GHLD_1083_MONOMER or MetaCyc_GHLD_1947_MONOMER or MetaCyc_GHLD_2730_MONOMER or MetaCyc_GHLD_3052_MONOMER or MetaCyc_GHLD_3288_MONOMER or MetaCyc_GHLD_3739_MONOMER

19. Acetyl-CoA:carbon-dioxide ligase (ADP-forming), EC 6.4.1.2
   H(+) + malonyl-CoA(5-) + ADP + phosphate ⇌ acetyl-CoA(4-) + ATP + bicarbonate  (intracellular)
   Genes: Sterm_1179 or Sterm_1713 or Sterm_1714 or Sterm_1749

20. Pyruvate:carbon-dioxide ligase (ADP-forming), EC 6.4.1.1
   pyruvate + ATP + bicarbonate ⇌ H(+) + oxaloacetate + ADP + phosphate  (intracellular)
   Genes: MetaCyc_GHLD_1759_MONOMER

21. ATP:oxaloacetate carboxy-lyase (transphosphorylating;phosphoenolpyruvate-forming), EC 4.1.1.49
   CO(2) + ADP + phosphoenolpyruvate ⇌ ATP + oxaloacetate  (intracellular)

22. (S)-malate:NAD+ oxidoreductase, EC 1.1.1.299, 1.1.1.37, 1.1.1.38
   H(+) + NADH(2-) + oxaloacetate ⇌ NAD(+) + (S)-malate  (intracellular)
   Genes: MetaCyc_GHLD_2687_MONOMER

23. (S)-Malate:NADP+ oxidoreductase(oxaloacetate-decarboxylating), EC 1.1.1.38, 1.1.1.39, 1.1.1.40, 4.1.1.3
   CO(2) + pyruvate + NADPH ⇌ NADP(+) + (S)-malate  (intracellular)
   Genes: MetaCyc_GHLD_1966_MONOMER

24. Acetaldehyde:NADP+ oxidoreductase, EC 1.2.1.3, 1.2.1.4, 1.2.1.5
   H2O + NADP(+) + acetaldehyde ⇌ 2 H(+) + acetate + NADPH  (intracellular)
   Genes: MetaCyc_GHLD_1053_MONOMER

25. (R)-Lactate:NAD+ oxidoreductase, EC 1.1.1.28
   H(+) + NADH(2-) + pyruvate ⇌ (R)-lactate + NAD(+)  (intracellular)
   Genes: Sterm_3357 or MetaCyc_GHLD_3388_MONOMER

26. pyruvate:ferredoxin 2-oxidoreductase (CoA-acetylating), EC 1.2.7.-, 1.2.7.1
   H(+) + CO(2) + reduced ferredoxin + acetyl-CoA(4-) ⇌ CoA + oxidized ferredoxin + pyruvate  (intracellular)
   Genes: Sterm_0026 or Sterm_0027 or Sterm_0028 or Sterm_0029 or Sterm_1074 or Sterm_1937 or Sterm_2718 or Sterm_3770 or Sterm_3771 or Sterm_3772 or Sterm_3615 or MetaCyc_GHLD_3647_MONOMER or MetaCyc_GHLD_3670_MONOMER

27. ATP:pyruvate 2-O-phosphotransferase, EC 2.7.1.40
   pyruvate + ATP ⇌ H(+) + ADP + phosphoenolpyruvate  (intracellular)
   Genes: Sterm_1716 or Sterm_1181 or Sterm_1949 or Sterm_3580 or MetaCyc_GHLD_1726_MONOMER

28. ATP:pyruvate,phosphate phosphotransferase, EC 2.7.9.1
   pyruvate + ATP + phosphate ⇌ H(+) + diphosphate(3-) + AMP + phosphoenolpyruvate  (intracellular)
   Genes: Sterm_2386 or MetaCyc_GHLD_2397_MONOMER

29. ATP:pyruvate,water phosphotransferase, EC 2.7.9.2
   H2O + pyruvate + ATP ⇌ 2 H(+) + AMP + phosphoenolpyruvate + phosphate  (intracellular)
   Genes: Sterm_1949 or Sterm_3580 or Sterm_1716 or MetaCyc_GHLD_2397_MONOMER

30. NTP:pyruvate O2-phosphotransferase, EC 2.7.1.40
   pyruvate + ribonucleoside triphosphate ⇌ ribonucleoside diphosphate + phosphoenolpyruvate  (intracellular)
   Genes: Sterm_1716 or Sterm_1949 or Sterm_3580

31. (R)-S-Lactoylglutathione methylglyoxal-lyase (isomerizing), EC 4.4.1.5
   methylglyoxal + glutathione ⇌ (R)-S-lactoylglutathionate(1-)  (intracellular)
   Genes: Sterm_3504